lipid remodeling, cold stress in Arabidopsis thaliana
Subsystem of Model Exported from COBRA Toolbox (emilpaulitz/PCM), a genome-scale metabolic model of Arabidopsis thaliana. It holds 4 reactions.

1. phytyl ester synthase (PES_pg1), EC 2.3.1.-
   [FA0706] 16:0-acp [Hexadecanoyl-[acyl-carrier-protein]] [chloroplast] + [GL0201] DG(16:0/16:0) [chloroplastMembrane] -> holo-[acyl-carrier-protein] [chloroplast] + [GL0301] TG(16:0/16:0/16:0) [plastoglobuli]

2. phytyl ester synthase (PES_pg17), EC 2.3.1.-
   [FA0706] 16:0-acp [Hexadecanoyl-[acyl-carrier-protein]] [chloroplast] + [GL0201] DG(18:2(9Z,12Z)/18:2(9Z,12Z)) [chloroplastMembrane] -> holo-[acyl-carrier-protein] [chloroplast] + [GL0301] TG(18:2(9Z,12Z)/18:2(9Z,12Z)/16:0) [plastoglobuli]

3. phytyl ester synthase (PES_pg93), EC 2.3.1.-
   [FA0706] 18:0-acp [Stearoyl-(acyl-carrier-protein)] [chloroplast] + [GL0201] DG(18:2(9Z,12Z)/18:2(9Z,12Z)) [chloroplastMembrane] -> holo-[acyl-carrier-protein] [chloroplast] + [GL0301] TG(18:2(9Z,12Z)/18:2(9Z,12Z)/18:0) [plastoglobuli]

4. phytyl ester synthase (PES_pg96), EC 2.3.1.-
   [FA0706] 18:1(9Z)-acp [Oleoyl-(acyl-carrier-protein)] [chloroplast] + [GL0201] DG(16:0/16:0) [chloroplastMembrane] -> holo-[acyl-carrier-protein] [chloroplast] + [GL0301] TG(16:0_16:0_18:1(9Z)) [plastoglobuli]